Methionine Metabolism in an organism or community that the file does not name
Subsystem of iJSPpropionicus (SophiaSantos/DesignOptimizationMicrobialCommunities), a genome-scale metabolic model of an organism or community that the file does not name. It holds 4 reactions and 8 genes.
The model file names no subsystems; reactions are grouped by the subsystem or pathway that their identifiers have in BiGG, VMH, KEGG or MetaCyc, so a group may be only a fragment of its pathway.

1. Cystathionine b-lyase, EC 4.4.1.8
   cysth-L + H2O -> Pyruvate + Ammonium + hcys-L  (cytosol)
   Genes: Ppro_1861 or Ppro_1862 or Ppro_1992

2. Methionine synthase, EC 2.1.1.13
   hcys-L + 5-Methyltetrahydrofolate -> H+ + 5,6,7,8-Tetrahydrofolate + met-L  (cytosol)
   Genes: Ppro_1475

3. Methionine adenosyltransferase, EC 2.5.1.6
   ATP C10H12N5O13P3 + H2O + met-L -> S-Adenosyl-L-methionine + Diphosphate + Phosphate  (cytosol)
   Genes: Ppro_0260 or Ppro_2718

4. S-adenosylhomocysteine nucleosidase, EC 3.2.2.9
   H2O + S-Adenosyl-L-homocysteine -> Adenine + S-Ribosyl-L-homocysteine  (cytosol)
   Genes: Ppro_0471 or Ppro_3123

Genes: Ppro_1861, Ppro_1862, Ppro_1992, Ppro_1475, Ppro_0260, Ppro_2718, Ppro_0471, Ppro_3123